Porphyrin and chlorophyll metabolism in Dorea sp. 5-2
Subsystem of 1235798.0 (lanl/friendlyNets), a genome-scale metabolic model of Dorea sp. 5-2. It holds 34 reactions and 24 genes.
The model file names no subsystems; reactions are grouped by the subsystem or pathway that their identifiers have in BiGG, VMH, KEGG or MetaCyc, so a group may be only a fragment of its pathway.

1. ATP:cob(I)yrinic acid-a,c-diamide Cobeta-adenosyltransferase, EC 2.5.1.17
   Cob(I)yrinate diamide + ATP + H+ => Triphosphate + Adenosyl cobyrinate diamide  (cytosol)
   Genes: EOS72642.1 or EOS78897.1

2. adenosylcobyric acid synthase (glutamine-hydrolysing), EC 6.3.5.10
   4 H2O + 4 ATP + 4 L-Glutamine + Adenosyl cobyrinate diamide => 4 ADP + 4 Phosphate + 4 L-Glutamate + 4 H+ + Adenosylcobyric acid  (cytosol)
   Genes: EOS80169.1

3. L-Glutamate:tRNA(Glu) ligase (AMP-forming), EC 6.1.1.17, 6.1.1.24
   tRNA-Glu + ATP + L-Glutamate => L-Glutamyl-tRNA-Glu + PPi + AMP + H+  (cytosol)
   Genes: EOS82016.1 or EOS82016.1

4. L-glutamate-semialdehyde: NADP+ oxidoreductase(L-glutamyl-tRNA(Glu)-forming), EC 1.2.1.70
   NADPH + H+ + L-Glutamyl-tRNA-Glu => NADP + L-Glutamate1-semialdehyde + tRNA-Glu  (cytosol)

5. (S)-4-Amino-5-oxopentanoate 4,5-aminomutase, EC 5.4.3.8
   5-Aminolevulinate <=> L-Glutamate1-semialdehyde  (cytosol)
   Genes: EOS78744.1

6. adenosylcobyric acid:(R)-1-aminopropan-2-yl phosphate ligase, EC 6.3.1.10
   (R)-1-Aminopropan-2-yl phosphate + Adenosylcobyric acid + ATP => Adenosyl cobinamide phosphate + ADP + Phosphate + H+  (cytosol)
   Genes: EOS80171.1

7. Adenosyl cobinamide phosphate guanyltransferase, EC 2.7.7.62
   GTP + Adenosyl cobinamide phosphate => Adenosylcobinamide-GDP + PPi + H+  (cytosol)
   Genes: EOS80168.1

8. Adenosylcobalamin 5'-phosphate synthase, EC 2.7.8.26
   alpha-Ribazole + Adenosylcobinamide-GDP <=> Calomide + H+ + GMP  (cytosol)
   Genes: EOS80173.1

9. adenosylcobyric acid:(R)-1-aminopropan-2-ol ligase (ADP-forming), EC 6.3.1.10
   1-Aminopropan-2-ol + ATP + Adenosylcobyric acid => ADP + Phosphate + H+ + Adenosyl cobinamide  (cytosol)
   Genes: EOS80171.1

10. Adenosyl cobinamide kinase, EC 2.7.1.156
   Adenosyl cobinamide + ATP => ADP + H+ + Adenosyl cobinamide phosphate  (cytosol)
   Genes: EOS80168.1

11. rxn04413, EC 2.7.1.156
   GTP + Adenosyl cobinamide => GDP + H+ + Adenosyl cobinamide phosphate  (cytosol)
   Genes: EOS80168.1

12. L-threonine-O-3-phosphate carboxy-lyase, EC 4.1.1.81
   L-Threonine phosphate + H+ => CO2 + (R)-1-Aminopropan-2-yl phosphate  (cytosol)
   Genes: EOS80170.1

13. ATP:cobinamide Cobeta-adenosyltransferase, EC 2.5.1.17
   Cobinamide + ATP + H+ => Triphosphate + Adenosyl cobinamide  (cytosol)
   Genes: EOS72642.1 or EOS78897.1

14. ATP:cob(I)alamin Co-beta-adenosyltransferase, EC 2.5.1.17
   ATP + Cbl => Calomide + Triphosphate  (cytosol)
   Genes: EOS72642.1 or EOS78897.1

15. Nicotinate-nucleotide:dimethylbenzimidazole phospho-D-ribosyltransferase, EC 2.4.2.21
   Dimethylbenzimidazole + Nicotinate ribonucleotide <=> H+ + Niacin + alpha-Ribazole 5'-phosphate  (cytosol)
   Genes: EOS80174.1

16. alpha-ribazole 5-phosphate phosphatase, EC 3.1.3.73
   alpha-Ribazole 5'-phosphate + H2O => alpha-Ribazole + Phosphate  (cytosol)
   Genes: EOS80172.1

17. precorrin-3B C17-methyltransferase, EC 2.1.1.131
   Cobalt-precorrin 3 + S-Adenosyl-L-methionine <=> S-Adenosyl-homocysteine + Cobalt-precorrin 4  (cytosol)
   Genes: EOS80177.1

18. cobalt-precorrin-4 methyltransferase, EC 2.1.1.133
   S-Adenosyl-L-methionine + Cobalt-precorrin 4 <=> S-Adenosyl-homocysteine + Cobalt-precorrin 5 + H+  (cytosol)
   Genes: EOS80178.1

19. S-adenosyl-L-methionine:cobalt-precorrin-5B (C1)-methyltransferase, EC 2.1.1.195
   S-Adenosyl-L-methionine + Cobalt-precorrin 5B <=> Cobalt-precorrin 6 + S-Adenosyl-homocysteine + H+  (cytosol)
   Genes: EOS80179.1

20. rxn07588, EC 2.1.1.-, 2.1.1.132
   Cobalt-precorrin 6B + S-Adenosyl-L-methionine <=> S-Adenosyl-homocysteine + H+ + Cobalt-precorrin 7  (cytosol)
   Genes: EOS80176.1

21. S-adenosyl-L-methionine:cobalt-precorrin-7 C5-methyltransferase, EC 2.1.1.289
   S-Adenosyl-L-methionine + Cobalt-precorrin 7 <=> S-Adenosyl-homocysteine + H+ + Cobalt-precorrin 8  (cytosol)
   Genes: EOS80176.1

22. S-adenosyl-L-methionine:cobalt-factor-II C20-methyltransferase, EC 2.1.1.151
   S-Adenosyl-L-methionine + Cobalt-precorrin 2 <=> Cobalt-factor III + S-Adenosyl-homocysteine + H+  (cytosol)
   Genes: EOS80166.1

23. precorrin-8X methylmutase, EC 5.4.1.2, 5.4.99.60
   Cobalt-precorrin 8 + 2 H+ <=> Cobyrinate  (cytosol)
   Genes: EOS80167.1

24. cobyrinate:L-glutamine amido-ligase (ADP-forming), EC 6.3.5.11
   2 H2O + 2 ATP + 2 L-Glutamine + Cobyrinate => Cob(II)yrinate diamide + 2 ADP + 2 Phosphate + 2 L-Glutamate + 2 H+  (cytosol)
   Genes: EOS80175.1

25. S-adenosyl-L-methionine:precorrin-7 C15-methyltransferase (C-12-decarboxylating), EC 2.1.1.196
   Cobalt-precorrin 7 + S-Adenosyl-L-methionine => CO2 + S-Adenosyl-homocysteine + Cobalt-precorrin 8  (cytosol)
   Genes: EOS80176.1

26. precorrin-6A reductase, EC 1.3.1.54
   NADPH + H+ + Cobalt-precorrin 6 <=> NADP + Cobalt-precorrin 6B  (cytosol)
   Genes: EOS80176.1 or EOS80184.1

27. cobalt-precorrin 5A acylhydrolase, EC 3.7.1.12
   H2O + Cobalt-precorrin 5 <=> Cobalt-precorrin 5B + Acetaldehyde  (cytosol)
   Genes: EOS80185.1

28. 5-aminolevulinate hydro-lyase (adding 5-aminolevulinate and cyclizing; porphobilinogen-forming), EC 4.2.1.24
   2 5-Aminolevulinate => 2 H2O + H+ + Porphobilinogen  (cytosol)

29. porphobilinogen:(4-[2-carboxyethyl]-3-[carboxymethyl]pyrrol-2-yl)methyltransferase (hydrolysing), EC 2.5.1.61, 4.3.1.8
   4 Porphobilinogen + H2O => Hydroxymethylbilane + 4 NH3  (cytosol)
   Genes: EOS80161.1

30. Hydroxymethylbilane hydro-lyase(cyclizing), EC 4.2.1.75
   Hydroxymethylbilane <=> UroporphyrinogenIII + H2O  (cytosol)
   Genes: EOS80160.1

31. S-Adenosyl-L-methionine:uroporphyrin-III C-methyltransferase, EC 1.3.1.76
   NAD + Precorrin 2 => NADH + 2 H+ + Sirohydrochlorin  (cytosol)

32. sirohydrochlorin cobalt-lyase, EC 4.99.1.3
   Co2+ + Sirohydrochlorin <=> Cobalt-precorrin 2 + 2 H+  (cytosol)
   Genes: EOS80159.1 or EOS80158.1

33. S-Adenosyl-L-methionine:uroporphyrin-III C-methyltransferase, EC 4.99.1.4
   Sirohydrochlorin + Fe2+ => 2 H+ + Siroheme  (cytosol)

34. 7(1)-hydroxychlorophyll-a:NAD+ oxidoreductase, EC 1.1.1.294
   NAD + 7(1)-Hydroxychlorophyll a => NADH + H+ + Chlorophyll b  (cytosol)

Genes: EOS80178.1, EOS80171.1, EOS80161.1, EOS80160.1, EOS72642.1, EOS78897.1, EOS82016.1, EOS80170.1, EOS80168.1, EOS78744.1, EOS80169.1, EOS80167.1, EOS80185.1, EOS80159.1, EOS80158.1, EOS80179.1, EOS80172.1, EOS80173.1, EOS80175.1, EOS80174.1, EOS80177.1, EOS80176.1, EOS80184.1, EOS80166.1